One subsystem of AGORA2 Thermus scotoductus KI2, a genome-scale metabolic model of Thermus scotoductus KI2, version 2.01: 21 reactions and 19 genes.

- adenosyl-cobyric acid + 1-Aminopropan-2-ol + ATP => Adenosyl cobinamide + ADP + H+ + phosphate in the cytosol. adenosylcobinamide-phosphate synthase (EC 6.3.1.10), encoded by N686_RS04750 or N686_RS02640.
- Adenosyl cobinamide + ATP => Adenosyl cobinamide phosphate + ADP + H+ in the cytosol. Adenosyl cobinamide kinase (EC 2.7.1.156), encoded by N686_RS02200 or N686_RS04780.
- Adenosyl cobinamide phosphate + GTP + H+ => Adenosine-GDP-cobinamide + Diphosphate in the cytosol. Adenosyl cobinamide phosphate guanyltransferase (EC 2.7.1.156), encoded by N686_RS04780 or N686_RS02200.
- Adenosine-GDP-cobinamide + N1-(alpha-D-ribosyl)-5,6-dimethylbenzimidazole => Adenosylcobalamin + GMP + H+ in the cytosol. Adenosylcobalamin 5-phosphate synthase (EC 3.1.3.73), encoded by N686_RS02655.
- Adenosyl cobinamide + GTP => Adenosyl cobinamide phosphate + GDP + H+ in the cytosol. Adenosyl cobinamide kinase (GTP) (EC 2.7.1.156), encoded by N686_RS04780 or N686_RS02200.
- ATP + Cobinamide + H+ <=> Adenosyl cobinamide + triphosphate(5-) in the cytosol. Cobinamide adenyltransferase (EC 2.5.1.17), encoded by N686_RS02660 or N686_RS04660.
- cobalt-precorrin 8 <=> Cobyrinate in the cytosol. precorrin-8X methylmutase (EC 5.4.1.2), encoded by N686_RS04700.
- 2 S-Adenosyl-L-methionine + Coproporphyrinogen III => 2 CO2 + 2 5-Deoxyadenosine + 2 L-methionine + Protoporphyrinogen IX in the cytosol. Oxygen Independent coproporphyrinogen-III oxidase (EC 1.3.99.22), encoded by N686_RS11800.
- 2 Cob(II)yrinate a,c diamide + NADH => 2 Cob(I)yrinate a,c diamide + H+ + NAD+ in the cytosol. cob(II)yrinic acid a,c-diamide reductase (EC 1.16.8.1), encoded by N686_RS04745.
- ATP + Cob(I)yrinate a,c diamide + H+ => Adenosyl cobyrinate diamide + triphosphate(5-) in the cytosol. cob(I)yrinic acid a,c-diamide adenosyltransferase (EC 2.5.1.17), encoded by N686_RS04660 or N686_RS02660.
- S-Adenosyl-L-methionine + Precorrin 3B => S-Adenosyl-L-homocysteine + 3 H+ + Precorrin 4 in the cytosol. precorrin-3B C17-methyltransferase (EC 2.1.1.131), encoded by N686_RS04720.
- S-Adenosyl-L-methionine + Precorrin 1 <=> S-Adenosyl-L-homocysteine + dihydrosirohydrochlorin in the cytosol. S adenosyl L methionine precorrin 1 C methyltransferase, encoded by N686_RS02680 or N686_RS04740.
- S-Adenosyl-L-methionine + Uroporphyrinogen III <=> S-Adenosyl-L-homocysteine + H+ + Precorrin 1 in the cytosol. S adenosyl L methionine uroporphyrinogen III C methyltransferase, encoded by N686_RS04740 or N686_RS02680.
- S-Adenosyl-L-methionine + dihydrosirohydrochlorin => S-Adenosyl-L-homocysteine + H+ + Precorrin 3 A in the cytosol. precorrin-2 C20-methyltransferase (EC 2.1.1.130), encoded by N686_RS04710.
- H+ + Precorrin 8 => Hydrogenobyrinate in the cytosol. precorrin-8X methylmutase (EC 5.4.1.2), encoded by N686_RS04700.
- N1-(5-Phospho-alpha-D-ribosyl)-5,6-dimethylbenzimidazole + H2O => phosphate + N1-(alpha-D-ribosyl)-5,6-dimethylbenzimidazole in the cytosol. alpha-ribazole 5-phosphate phosphatase (EC 3.1.3.-), encoded by N686_RS02645 or N686_RS04680.
- Co2+ + sirohydrochlorin => cobalt-precorrin 2 + H+ in the cytosol. sirohydrochlorin cobaltochelatase, irreversible (EC 4.99.1.3), encoded by N686_RS04730.
- S-Adenosyl-L-methionine + cobalt-precorrin 2 => S-Adenosyl-L-homocysteine + cobalt-precorrin 3 + H+ in the cytosol. precorrin-2 C20-methyltransferase (EC 2.1.1.130), encoded by N686_RS04710.
- S-Adenosyl-L-methionine + cobalt-precorrin 3 => S-Adenosyl-L-homocysteine + cobalt-precorrin 4 in the cytosol. precorrin-3B C17-methyltransferase (EC 2.1.1.131), encoded by N686_RS04720.
- H+ + L-Threonine O-3-phosphate => D-1-Aminopropan-2-ol O-phosphate + CO2 in the cytosol. threonine-phosphate decarboxylase (EC 4.1.1.81), encoded by N686_RS02205 or N686_RS04765.
- adenosyl-cobyric acid + D-1-Aminopropan-2-ol O-phosphate + ATP => Adenosyl cobinamide phosphate + ADP + H+ + phosphate in the cytosol. adenosylcobinamide-phosphate synthase (EC 6.3.1.10), encoded by N686_RS04750 or N686_RS02640.

Genes: N686_RS04780, N686_RS02200, N686_RS04750, N686_RS02640, N686_RS02655, N686_RS02660, N686_RS04660, N686_RS04710, N686_RS04720, N686_RS04700, N686_RS11800, N686_RS04745, N686_RS02680, N686_RS04740, N686_RS02645, N686_RS04680, N686_RS04730, N686_RS02205, N686_RS04765

Subsystem: Vitamin B12 metabolism